DNA replication - Streptococcus agalactiae ILRI005
KEGG pathway sagi03030
Organism: Streptococcus agalactiae ILRI005 (Prokaryotes > Bacteria > Bacilli > Streptococcus)
The steps and any description are KEGG's general ones. This genome's genes are matched to them by orthology.
Class: Genetic Information Processing > Replication and repair

## Genes
* MSA_18820: DNA polymerase III epsilon subunit [K02342; EC 2.7.7.7]
* MSA_10630: DNA polymerase III alpha subunit [K02337; EC 2.7.7.7]
* MSA_19960: DNA polymerase III polC-type [K03763; EC 2.7.7.7]
* MSA_9720: DNA polymerase III subunits gamma and tau [K02343; EC 2.7.7.7]
* MSA_17030: DNA polymerase III delta prime subunit [K02341; EC 2.7.7.7]
* MSA_9320: DNA polymerase III delta subunit [K02340; EC 2.7.7.7]
* MSA_20: DNA polymerase III beta subunit [K02338; EC 2.7.7.7]
* MSA_22170: Replicative DNA helicase [K02314; EC 5.6.2.3]
* MSA_15520: DNA primase [K02316; EC 2.7.7.101]
* MSA_18360: Single-stranded DNA-binding protein [K03111]
* MSA_2500: FIG107367: tRNA-binding protein [K03111]
* MSA_7410: Single-stranded DNA-binding protein [K03111]
* MSA_11340: Ribonuclease HII [K03470; EC 3.1.26.4]
* MSA_18450: Ribonuclease HIII [K03471; EC 3.1.26.4]
* MSA_4610: DNA polymerase I [K02335; EC 2.7.7.7]
* MSA_9970: DNA ligase [K01972; EC 6.5.1.2]
